# Fatty acid metabolism - Moraxella catarrhalis BBH18
KEGG pathway mct01212
Organism: Moraxella catarrhalis BBH18 (Prokaryotes > Bacteria > other Gammaproteobacteria > Moraxella)
Genes are placed on KEGG's reference pathway by orthology. The organism may not use every step.
Class: Pathway map

[Fatty acid biosynthesis, elongation (module M00083, complete in this genome)]
1. Acetyl-[acyl-carrier protein] + Malonyl-[acyl-carrier protein] => Acetoacetyl-[acp]. Acetyl-[acyl-carrier protein] + Malonyl-[acyl-carrier protein] <=> Acetoacetyl-[acp] + CO2 + Acyl-carrier protein (R04355, EC 2.3.1.179, 2.3.1.41). Catalysed by 3-oxoacyl-[acyl-carrier-protein] synthase I: fabB (MCR_0224); 3-oxoacyl-[acyl-carrier-protein] synthase II: fabF (MCR_1846).
2. Acetoacetyl-[acp] => (3R)-3-Hydroxybutanoyl-[acyl-carrier protein]. (3R)-3-Hydroxybutanoyl-[acyl-carrier protein] + NADP+ <=> Acetoacetyl-[acp] + NADPH + H+ (R04533, EC 1.1.1.100). Catalysed by 3-oxoacyl-[acyl-carrier protein] reductase: MCR_0461, fabG (MCR_1553).
3. (3R)-3-Hydroxybutanoyl-[acyl-carrier protein] => But-2-enoyl-[acyl-carrier protein]. (3R)-3-Hydroxybutanoyl-[acyl-carrier protein] <=> But-2-enoyl-[acyl-carrier protein] + H2O (R04428, EC 4.2.1.59). Catalysed by 3-hydroxyacyl-[acyl-carrier-protein] dehydratase: fabZ (MCR_0548).
4. But-2-enoyl-[acyl-carrier protein] => Butyryl-[acp]. Butyryl-[acp] + NAD+ <=> But-2-enoyl-[acyl-carrier protein] + NADH + H+ (R04429, EC 1.3.1.9). Catalysed by enoyl-[acyl-carrier protein] reductase I: fabI (MCR_1078). Alternatively: Butyryl-[acp] + NADP+ <=> But-2-enoyl-[acyl-carrier protein] + NADPH + H+ (R04430, EC 1.3.1.10). Catalysed by enoyl-[acyl-carrier protein] reductase I: fabI.
5. Butyryl-[acp] + Malonyl-[acyl-carrier protein] => 3-Oxohexanoyl-[acp]. Butyryl-[acp] + Malonyl-[acyl-carrier protein] <=> 3-Oxohexanoyl-[acp] + CO2 + Acyl-carrier protein (R04952, EC 2.3.1.179, 2.3.1.41). Catalysed by 3-oxoacyl-[acyl-carrier-protein] synthase I: fabB; 3-oxoacyl-[acyl-carrier-protein] synthase II: fabF.
6. 3-Oxohexanoyl-[acp] => (3R)-3-Hydroxyhexanoyl-[acyl-carrier protein]. (3R)-3-Hydroxyhexanoyl-[acyl-carrier protein] + NADP+ <=> 3-Oxohexanoyl-[acp] + NADPH + H+ (R04953, EC 1.1.1.100). Catalysed by 3-oxoacyl-[acyl-carrier protein] reductase: MCR_0461, fabG.
7. (3R)-3-Hydroxyhexanoyl-[acyl-carrier protein] => trans-Hex-2-enoyl-[acp]. (3R)-3-Hydroxyhexanoyl-[acyl-carrier protein] <=> trans-Hex-2-enoyl-[acp] + H2O (R04954, EC 4.2.1.59). Catalysed by 3-hydroxyacyl-[acyl-carrier-protein] dehydratase: fabZ.
8. trans-Hex-2-enoyl-[acp] => Hexanoyl-[acp]. Hexanoyl-[acp] + NAD+ <=> trans-Hex-2-enoyl-[acp] + NADH + H+ (R04955, EC 1.3.1.9). Catalysed by enoyl-[acyl-carrier protein] reductase I: fabI. Alternatively: Hexanoyl-[acp] + NADP+ <=> trans-Hex-2-enoyl-[acp] + NADPH + H+ (R04956, EC 1.3.1.10). Catalysed by enoyl-[acyl-carrier protein] reductase I: fabI.
9. Hexanoyl-[acp] + Malonyl-[acyl-carrier protein] => 3-Oxooctanoyl-[acp]. Hexanoyl-[acp] + Malonyl-[acyl-carrier protein] <=> 3-Oxooctanoyl-[acp] + CO2 + Acyl-carrier protein (R04957, EC 2.3.1.179, 2.3.1.41). Catalysed by 3-oxoacyl-[acyl-carrier-protein] synthase I: fabB; 3-oxoacyl-[acyl-carrier-protein] synthase II: fabF.
10. 3-Oxooctanoyl-[acp] => (3R)-3-Hydroxyoctanoyl-[acyl-carrier protein]. (3R)-3-Hydroxyoctanoyl-[acyl-carrier protein] + NADP+ <=> 3-Oxooctanoyl-[acp] + NADPH + H+ (R04536, EC 1.1.1.100). Catalysed by 3-oxoacyl-[acyl-carrier protein] reductase: MCR_0461, fabG.
11. (3R)-3-Hydroxyoctanoyl-[acyl-carrier protein] => trans-Oct-2-enoyl-[acp]. (3R)-3-Hydroxyoctanoyl-[acyl-carrier protein] <=> trans-Oct-2-enoyl-[acp] + H2O (R04537, EC 4.2.1.59). Catalysed by 3-hydroxyacyl-[acyl-carrier-protein] dehydratase: fabZ.
12. trans-Oct-2-enoyl-[acp] => Octanoyl-[acp]. Octanoyl-[acp] + NAD+ <=> trans-Oct-2-enoyl-[acp] + NADH + H+ (R04958, EC 1.3.1.9). Catalysed by enoyl-[acyl-carrier protein] reductase I: fabI. Alternatively: Octanoyl-[acp] + NADP+ <=> trans-Oct-2-enoyl-[acp] + NADPH + H+ (R04959, EC 1.3.1.10). Catalysed by enoyl-[acyl-carrier protein] reductase I: fabI.
13. Octanoyl-[acp] + Malonyl-[acyl-carrier protein] => 3-Oxodecanoyl-[acp]. Octanoyl-[acp] + Malonyl-[acyl-carrier protein] <=> 3-Oxodecanoyl-[acp] + CO2 + Acyl-carrier protein (R04960, EC 2.3.1.179, 2.3.1.41). Catalysed by 3-oxoacyl-[acyl-carrier-protein] synthase I: fabB; 3-oxoacyl-[acyl-carrier-protein] synthase II: fabF.
14. 3-Oxodecanoyl-[acp] => (3R)-3-Hydroxydecanoyl-[acyl-carrier protein]. (3R)-3-Hydroxydecanoyl-[acyl-carrier protein] + NADP+ <=> 3-Oxodecanoyl-[acp] + NADPH (R04534, EC 1.1.1.100). Catalysed by 3-oxoacyl-[acyl-carrier protein] reductase: MCR_0461, fabG.
15. (3R)-3-Hydroxydecanoyl-[acyl-carrier protein] => trans-Dec-2-enoyl-[acp]. (3R)-3-Hydroxydecanoyl-[acyl-carrier protein] <=> trans-Dec-2-enoyl-[acp] + H2O (R04535, EC 4.2.1.59). Catalysed by 3-hydroxyacyl-[acyl-carrier-protein] dehydratase: fabZ.
16. trans-Dec-2-enoyl-[acp] => Decanoyl-[acp]. Decanoyl-[acp] + NAD+ <=> trans-Dec-2-enoyl-[acp] + NADH + H+ (R04961, EC 1.3.1.9). Catalysed by enoyl-[acyl-carrier protein] reductase I: fabI. Alternatively: Decanoyl-[acp] + NADP+ <=> trans-Dec-2-enoyl-[acp] + NADPH + H+ (R04962, EC 1.3.1.10). Catalysed by enoyl-[acyl-carrier protein] reductase I: fabI.
17. Decanoyl-[acp] + Malonyl-[acyl-carrier protein] => 3-Oxododecanoyl-[acp]. Decanoyl-[acp] + Malonyl-[acyl-carrier protein] <=> 3-Oxododecanoyl-[acp] + CO2 + Acyl-carrier protein (R04963, EC 2.3.1.179, 2.3.1.41). Catalysed by 3-oxoacyl-[acyl-carrier-protein] synthase I: fabB; 3-oxoacyl-[acyl-carrier-protein] synthase II: fabF.
18. 3-Oxododecanoyl-[acp] => (3R)-3-Hydroxydodecanoyl-[acyl-carrier protein]. (3R)-3-Hydroxydodecanoyl-[acyl-carrier protein] + NADP+ <=> 3-Oxododecanoyl-[acp] + NADPH + H+ (R04964, EC 1.1.1.100). Catalysed by 3-oxoacyl-[acyl-carrier protein] reductase: MCR_0461, fabG.
19. (3R)-3-Hydroxydodecanoyl-[acyl-carrier protein] => trans-Dodec-2-enoyl-[acp]. (3R)-3-Hydroxydodecanoyl-[acyl-carrier protein] <=> trans-Dodec-2-enoyl-[acp] + H2O (R04965, EC 4.2.1.59). Catalysed by 3-hydroxyacyl-[acyl-carrier-protein] dehydratase: fabZ.
20. trans-Dodec-2-enoyl-[acp] => Dodecanoyl-[acyl-carrier protein]. Dodecanoyl-[acyl-carrier protein] + NAD+ <=> trans-Dodec-2-enoyl-[acp] + NADH + H+ (R04724, EC 1.3.1.9). Catalysed by enoyl-[acyl-carrier protein] reductase I: fabI. Alternatively: Dodecanoyl-[acyl-carrier protein] + NADP+ <=> trans-Dodec-2-enoyl-[acp] + NADPH + H+ (R04725, EC 1.3.1.10). Catalysed by enoyl-[acyl-carrier protein] reductase I: fabI.
21. Dodecanoyl-[acyl-carrier protein] + Malonyl-[acyl-carrier protein] => 3-Oxotetradecanoyl-[acp]. Dodecanoyl-[acyl-carrier protein] + Malonyl-[acyl-carrier protein] <=> 3-Oxotetradecanoyl-[acp] + CO2 + Acyl-carrier protein (R04726, EC 2.3.1.179, 2.3.1.41). Catalysed by 3-oxoacyl-[acyl-carrier-protein] synthase I: fabB; 3-oxoacyl-[acyl-carrier-protein] synthase II: fabF.
22. 3-Oxotetradecanoyl-[acp] => (3R)-3-Hydroxytetradecanoyl-[acyl-carrier protein]. (3R)-3-Hydroxytetradecanoyl-[acyl-carrier protein] + NADP+ <=> 3-Oxotetradecanoyl-[acp] + NADPH + H+ (R04566, EC 1.1.1.100). Catalysed by 3-oxoacyl-[acyl-carrier protein] reductase: MCR_0461, fabG.
23. (3R)-3-Hydroxytetradecanoyl-[acyl-carrier protein] => trans-Tetradec-2-enoyl-[acp]. (3R)-3-Hydroxytetradecanoyl-[acyl-carrier protein] <=> trans-Tetradec-2-enoyl-[acp] + H2O (R04568, EC 4.2.1.59). Catalysed by 3-hydroxyacyl-[acyl-carrier-protein] dehydratase: fabZ.
24. trans-Tetradec-2-enoyl-[acp] => Tetradecanoyl-[acp]. Tetradecanoyl-[acp] + NAD+ <=> trans-Tetradec-2-enoyl-[acp] + NADH + H+ (R04966, EC 1.3.1.9). Catalysed by enoyl-[acyl-carrier protein] reductase I: fabI. Alternatively: Tetradecanoyl-[acp] + NADP+ <=> trans-Tetradec-2-enoyl-[acp] + NADPH + H+ (R04967, EC 1.3.1.10). Catalysed by enoyl-[acyl-carrier protein] reductase I: fabI.
25. Tetradecanoyl-[acp] + Malonyl-[acyl-carrier protein] => 3-Oxohexadecanoyl-[acp]. Tetradecanoyl-[acp] + Malonyl-[acyl-carrier protein] <=> 3-Oxohexadecanoyl-[acp] + CO2 + Acyl-carrier protein (R04968, EC 2.3.1.179, 2.3.1.41). Catalysed by 3-oxoacyl-[acyl-carrier-protein] synthase I: fabB; 3-oxoacyl-[acyl-carrier-protein] synthase II: fabF.
26. 3-Oxohexadecanoyl-[acp] => (3R)-3-Hydroxypalmitoyl-[acyl-carrier protein]. (3R)-3-Hydroxypalmitoyl-[acyl-carrier protein] + NADP+ <=> 3-Oxohexadecanoyl-[acp] + NADPH + H+ (R04543, EC 1.1.1.100). Catalysed by 3-oxoacyl-[acyl-carrier protein] reductase: MCR_0461, fabG.
27. (3R)-3-Hydroxypalmitoyl-[acyl-carrier protein] => trans-Hexadec-2-enoyl-[acp]. (3R)-3-Hydroxypalmitoyl-[acyl-carrier protein] <=> trans-Hexadec-2-enoyl-[acp] + H2O (R04544, EC 4.2.1.59). Catalysed by 3-hydroxyacyl-[acyl-carrier-protein] dehydratase: fabZ.
28. trans-Hexadec-2-enoyl-[acp] => Hexadecanoyl-[acp]. Hexadecanoyl-[acp] + NAD+ <=> trans-Hexadec-2-enoyl-[acp] + NADH + H+ (R04969, EC 1.3.1.9). Catalysed by enoyl-[acyl-carrier protein] reductase I: fabI. Alternatively: Hexadecanoyl-[acp] + NADP+ <=> trans-Hexadec-2-enoyl-[acp] + NADPH + H+ (R04970, EC 1.3.1.10). Catalysed by enoyl-[acyl-carrier protein] reductase I: fabI.

[beta-Oxidation (module M00087, partly present)]
1. Palmitoyl-CoA => trans-Hexadec-2-enoyl-CoA. Reaction R01279. No gene is listed for this step.
2. trans-Hexadec-2-enoyl-CoA <=> (S)-3-Hydroxyhexadecanoyl-CoA. (S)-3-Hydroxyhexadecanoyl-CoA <=> trans-Hexadec-2-enoyl-CoA + H2O (R04738, EC 4.2.1.17). Catalysed by 3-hydroxyacyl-CoA dehydrogenase / enoyl-CoA hydratase / 3-hydroxybutyryl-CoA epimerase / enoyl-CoA isomerase: fadB (MCR_0091).
3. (S)-3-Hydroxyhexadecanoyl-CoA <=> 3-Oxopalmitoyl-CoA. (S)-3-Hydroxyhexadecanoyl-CoA + NAD+ <=> 3-Oxopalmitoyl-CoA + NADH + H+ (R04737, EC 1.1.1.35). Catalysed by 3-hydroxyacyl-CoA dehydrogenase / enoyl-CoA hydratase / 3-hydroxybutyryl-CoA epimerase / enoyl-CoA isomerase: fadB.
4. 3-Oxopalmitoyl-CoA <=> Tetradecanoyl-CoA + Acetyl-CoA. Tetradecanoyl-CoA + Acetyl-CoA <=> CoA + 3-Oxopalmitoyl-CoA (R03991, EC 2.3.1.16). Catalysed by acetyl-CoA acyltransferase: fadA (MCR_0092).
5. Tetradecanoyl-CoA => trans-Tetradec-2-enoyl-CoA. Reaction R03990. No gene is listed for this step.
6. trans-Tetradec-2-enoyl-CoA <=> (S)-3-Hydroxytetradecanoyl-CoA. (S)-3-Hydroxytetradecanoyl-CoA <=> trans-Tetradec-2-enoyl-CoA + H2O (R04740, EC 4.2.1.17). Catalysed by 3-hydroxyacyl-CoA dehydrogenase / enoyl-CoA hydratase / 3-hydroxybutyryl-CoA epimerase / enoyl-CoA isomerase: fadB.
7. (S)-3-Hydroxytetradecanoyl-CoA <=> 3-Oxotetradecanoyl-CoA. (S)-3-Hydroxytetradecanoyl-CoA + NAD+ <=> 3-Oxotetradecanoyl-CoA + NADH (R04739, EC 1.1.1.35). Catalysed by 3-hydroxyacyl-CoA dehydrogenase / enoyl-CoA hydratase / 3-hydroxybutyryl-CoA epimerase / enoyl-CoA isomerase: fadB.
8. 3-Oxotetradecanoyl-CoA <=> Lauroyl-CoA + Acetyl-CoA. Lauroyl-CoA + Acetyl-CoA <=> CoA + 3-Oxotetradecanoyl-CoA (R03858, EC 2.3.1.16). Catalysed by acetyl-CoA acyltransferase: fadA.
9. Lauroyl-CoA => 2-trans-Dodecenoyl-CoA. Reaction R03857. No gene is listed for this step.
10. 2-trans-Dodecenoyl-CoA <=> (S)-3-Hydroxydodecanoyl-CoA. (S)-3-Hydroxydodecanoyl-CoA <=> 2-trans-Dodecenoyl-CoA + H2O (R04170, EC 4.2.1.17). Catalysed by 3-hydroxyacyl-CoA dehydrogenase / enoyl-CoA hydratase / 3-hydroxybutyryl-CoA epimerase / enoyl-CoA isomerase: fadB.
11. (S)-3-Hydroxydodecanoyl-CoA <=> 3-Oxododecanoyl-CoA. (S)-3-Hydroxydodecanoyl-CoA + NAD+ <=> 3-Oxododecanoyl-CoA + NADH + H+ (R04741, EC 1.1.1.35). Catalysed by 3-hydroxyacyl-CoA dehydrogenase / enoyl-CoA hydratase / 3-hydroxybutyryl-CoA epimerase / enoyl-CoA isomerase: fadB.
12. 3-Oxododecanoyl-CoA <=> Decanoyl-CoA + Acetyl-CoA. Decanoyl-CoA + Acetyl-CoA <=> CoA + 3-Oxododecanoyl-CoA (R04742, EC 2.3.1.16). Catalysed by acetyl-CoA acyltransferase: fadA.
13. Decanoyl-CoA => trans-Dec-2-enoyl-CoA. Reaction R04754. No gene is listed for this step.
14. trans-Dec-2-enoyl-CoA <=> (S)-Hydroxydecanoyl-CoA. (S)-Hydroxydecanoyl-CoA <=> trans-Dec-2-enoyl-CoA + H2O (R04744, EC 4.2.1.17). Catalysed by 3-hydroxyacyl-CoA dehydrogenase / enoyl-CoA hydratase / 3-hydroxybutyryl-CoA epimerase / enoyl-CoA isomerase: fadB.
15. (S)-Hydroxydecanoyl-CoA <=> 3-Oxodecanoyl-CoA. Reaction R04743. No gene is listed for this step.
16. 3-Oxodecanoyl-CoA <=> Octanoyl-CoA + Acetyl-CoA. Octanoyl-CoA + Acetyl-CoA <=> CoA + 3-Oxodecanoyl-CoA (R03778, EC 2.3.1.16). Catalysed by acetyl-CoA acyltransferase: fadA.
17. Octanoyl-CoA => trans-Oct-2-enoyl-CoA. Reaction R03777. No gene is listed for this step.
18. trans-Oct-2-enoyl-CoA <=> (S)-3-Hydroxyoctanoyl-CoA. (S)-3-Hydroxyoctanoyl-CoA <=> trans-Oct-2-enoyl-CoA + H2O (R04746, EC 4.2.1.17). Catalysed by 3-hydroxyacyl-CoA dehydrogenase / enoyl-CoA hydratase / 3-hydroxybutyryl-CoA epimerase / enoyl-CoA isomerase: fadB.
19. (S)-3-Hydroxyoctanoyl-CoA <=> 3-Oxooctanoyl-CoA. (S)-3-Hydroxyoctanoyl-CoA + NAD+ <=> 3-Oxooctanoyl-CoA + NADH + H+ (R04745, EC 1.1.1.35). Catalysed by 3-hydroxyacyl-CoA dehydrogenase / enoyl-CoA hydratase / 3-hydroxybutyryl-CoA epimerase / enoyl-CoA isomerase: fadB.
20. 3-Oxooctanoyl-CoA <=> Hexanoyl-CoA + Acetyl-CoA. Hexanoyl-CoA + Acetyl-CoA <=> CoA + 3-Oxooctanoyl-CoA (R04747, EC 2.3.1.16). Catalysed by acetyl-CoA acyltransferase: fadA.
21. Hexanoyl-CoA => trans-Hex-2-enoyl-CoA. Reaction R04751. No gene is listed for this step.
22. trans-Hex-2-enoyl-CoA <=> (S)-Hydroxyhexanoyl-CoA. (S)-Hydroxyhexanoyl-CoA <=> trans-Hex-2-enoyl-CoA + H2O (R04749, EC 4.2.1.17). Catalysed by 3-hydroxyacyl-CoA dehydrogenase / enoyl-CoA hydratase / 3-hydroxybutyryl-CoA epimerase / enoyl-CoA isomerase: fadB.
23. (S)-Hydroxyhexanoyl-CoA <=> 3-Oxohexanoyl-CoA. (S)-Hydroxyhexanoyl-CoA + NAD+ <=> 3-Oxohexanoyl-CoA + NADH + H+ (R04748, EC 1.1.1.35). Catalysed by 3-hydroxyacyl-CoA dehydrogenase / enoyl-CoA hydratase / 3-hydroxybutyryl-CoA epimerase / enoyl-CoA isomerase: fadB.
24. 3-Oxohexanoyl-CoA <=> Butanoyl-CoA + Acetyl-CoA. Acetyl-CoA + Butanoyl-CoA <=> CoA + 3-Oxohexanoyl-CoA (R01177, EC 2.3.1.16, 2.3.1.9). Catalysed by acetyl-CoA C-acetyltransferase: MCR_0459; acetyl-CoA acyltransferase: fadA.
25. Butanoyl-CoA <=> Crotonoyl-CoA. Reaction R01175. No gene is listed for this step.
26. Crotonoyl-CoA <=> (S)-3-Hydroxybutanoyl-CoA. (S)-3-Hydroxybutanoyl-CoA <=> Crotonoyl-CoA + H2O (R03026, EC 4.2.1.17). Catalysed by 3-hydroxyacyl-CoA dehydrogenase / enoyl-CoA hydratase / 3-hydroxybutyryl-CoA epimerase / enoyl-CoA isomerase: fadB.
27. (S)-3-Hydroxybutanoyl-CoA <=> Acetoacetyl-CoA. (S)-3-Hydroxybutanoyl-CoA + NAD+ <=> Acetoacetyl-CoA + NADH + H+ (R01975, EC 1.1.1.35). Catalysed by 3-hydroxyacyl-CoA dehydrogenase / enoyl-CoA hydratase / 3-hydroxybutyryl-CoA epimerase / enoyl-CoA isomerase: fadB.
28. Acetoacetyl-CoA <=> Acetyl-CoA. 2 Acetyl-CoA <=> CoA + Acetoacetyl-CoA (R00238, EC 2.3.1.16, 2.3.1.9). Catalysed by acetyl-CoA C-acetyltransferase: MCR_0459; acetyl-CoA acyltransferase: fadA.

[Fatty acid biosynthesis, initiation (module M00082, partly present)]
1. Acetyl-CoA => Malonyl-CoA. ATP + Acetyl-CoA + HCO3- <=> ADP + Orthophosphate + Malonyl-CoA (R00742, EC 6.4.1.2). Catalysed by acetyl-CoA carboxylase, biotin carboxylase subunit: accC (MCR_0840); acetyl-CoA carboxylase carboxyl transferase subunit alpha: accA (MCR_1612); acetyl-CoA carboxylase carboxyl transferase subunit beta: accD (MCR_1424); acetyl-CoA carboxylase biotin carboxyl carrier protein: accB (MCR_0841).
2. Malonyl-CoA => Malonyl-[acyl-carrier protein]. Malonyl-CoA + Acyl-carrier protein <=> CoA + Malonyl-[acyl-carrier protein] (R01626, EC 2.3.1.39). Catalysed by [acyl-carrier-protein] S-malonyltransferase: fabD (MCR_1554).
3. From the substrate of step 1: Acetyl-CoA => Acetyl-[acyl-carrier protein]. Reaction R01624. No gene is listed for this step.
4. Acetyl-[acyl-carrier protein] + Malonyl-[acyl-carrier protein] => Acetoacetyl-[acp]. Reaction R04355 (fabB, fabF), as in step 1 of module M00083.

[Further reactions]
- Hexadecanoic acid => Palmitoyl-CoA. ATP + Hexadecanoic acid + CoA <=> AMP + Palmitoyl-CoA + Diphosphate (R01280, EC 6.2.1.3). Catalysed by long-chain-fatty-acid---CoA ligase: MCR_1388, MCR_1389.
- Hexadecanoyl-[acp] => 3-Oxostearoyl-[acp]. Hexadecanoyl-[acp] + Malonyl-[acyl-carrier protein] <=> 3-Oxostearoyl-[acp] + Acyl-carrier protein + CO2 (R07762, EC 2.3.1.179, 2.3.1.41). Catalysed by 3-oxoacyl-[acyl-carrier-protein] synthase I: fabB; 3-oxoacyl-[acyl-carrier-protein] synthase II: fabF.
- 3-Oxostearoyl-[acp] => (3R)-3-Hydroxyoctadecanoyl-[acyl-carrier protein]. 3-Oxostearoyl-[acp] + NADPH + H+ <=> (3R)-3-Hydroxyoctadecanoyl-[acyl-carrier protein] + NADP+ (R07763, EC 1.1.1.100). Catalysed by 3-oxoacyl-[acyl-carrier protein] reductase: MCR_0461, fabG.
- (3R)-3-Hydroxyoctadecanoyl-[acyl-carrier protein] => (2E)-Octadecenoyl-[acp]. (3R)-3-Hydroxyoctadecanoyl-[acyl-carrier protein] <=> (2E)-Octadecenoyl-[acp] + H2O (R07764, EC 2.3.1.-, 4.2.1.-). Catalysed by 3-hydroxyacyl-[acyl-carrier-protein] dehydratase: fabZ.
- (2E)-Octadecenoyl-[acp] => Octadecanoyl-[acyl-carrier protein]. (2E)-Octadecenoyl-[acp] + NADH + H+ <=> Octadecanoyl-[acyl-carrier protein] + NAD+ (R07765, EC 1.3.1.9). Catalysed by enoyl-[acyl-carrier protein] reductase I: fabI.
- Links Stearoyl-CoA and Oleoyl-CoA. Stearoyl-CoA + 2 Ferrocytochrome b5 + Oxygen + 2 H+ <=> Oleoyl-CoA + 2 Ferricytochrome b5 + 2 H2O (R02222, EC 1.14.19.1). Catalysed by stearoyl-CoA desaturase (Delta-9 desaturase): MCR_0449.

[Modules complete in this genome]
- beta-Oxidation, acyl-CoA synthesis (M00086)
- Fatty acid biosynthesis, elongation (M00083)
